glycolysis III (from glucose) in an organism or community that the file does not name
Subsystem of C_beijerinckii_13821 (DriesClose/Validation-PaRMMoSaHN), a genome-scale metabolic model of an organism or community that the file does not name. It holds 42 reactions and 17 genes.

1. ATP:D-glucose 6-phosphotransferase, EC 2.7.1.1, 2.7.1.2
   D-Glucose + ATP => H+ + ADP + D-glucose-6-phosphate  (cytosol)
   Genes: EGBHEG_06615
   KEGG R00299; MetaNetX MNXR100612

2. D-glucose-6-phosphate aldose-ketose-isomerase, EC 5.3.1.9
   D-glucose-6-phosphate <=> D-fructose-6-phosphate  (cytosol)
   Genes: EGBHEG_08375 or EGBHEG_23370
   KEGG R00771; MetaNetX MNXR106678

3. ATP:D-fructose-6-phosphate 1-phosphotransferase, EC 2.7.1.11
   ATP + D-fructose-6-phosphate => H+ + ADP + D-fructose-1,6-bisphosphate  (cytosol)
   Genes: EGBHEG_06845 or EGBHEG_18480
   KEGG R00756; MetaNetX MNXR106666

4. D-fructose-1,6-bisphosphate D-glyceraldehyde-3-phosphate-lyase (glycerone-phosphate-forming), EC 4.1.2.13, 4.1.2.7
   D-fructose-1,6-bisphosphate <=> Glycerone-phosphate + Glyceraldehyde3-phosphate  (cytosol)
   Genes: EGBHEG_00765 or EGBHEG_16535
   KEGG R01068; MetaNetX MNXR99459

5. D-glyceraldehyde-3-phosphate aldose-ketose-isomerase, EC 5.3.1.1
   Glyceraldehyde3-phosphate <=> Glycerone-phosphate  (cytosol)
   Genes: EGBHEG_07860 or EGBHEG_25940
   KEGG R01015; MetaNetX MNXR104918

6. Sedoheptulose 1,7-bisphosphate D-glyceraldehyde-3-phosphate-lyase, EC 4.1.2.13, 4.1.2.7
   Sedoheptulose 1,7-bisphosphate <=> Glycerone-phosphate + D-Erythrose4-phosphate  (cytosol)
   Genes: EGBHEG_00765 or EGBHEG_16535
   KEGG R01829; MetaNetX MNXR99461

7. D-Fructose 1-phosphate D-glyceraldehyde-3-phosphate-lyase, EC 4.1.2.13, 4.1.2.7
   D-fructose-1-phosphate <=> Glycerone-phosphate + D-Glyceraldehyde  (cytosol)
   Genes: EGBHEG_00765 or EGBHEG_16535
   KEGG R02568; MetaNetX MNXR99460

8. beta-D-fructose-1,6-bisphosphate D-glyceraldehyde-3-phosphate-lyase (glycerone-phosphate-forming), EC 4.1.2.13, 4.1.2.7
   1,6-di-O-phosphonato-beta-D-fructofuranose <=> Glycerone-phosphate + Glyceraldehyde3-phosphate  (cytosol)
   Genes: EGBHEG_00765 or EGBHEG_16535

9. D-Glyceraldehyde-3-phosphate:NAD+ oxidoreductase(phosphorylating), EC 1.2.1.12
   Phosphate + NAD + Glyceraldehyde3-phosphate <=> H+ + NADH + 1,3-Bisphospho-D-glycerate  (cytosol)
   Genes: EGBHEG_25930
   KEGG R01061; MetaNetX MNXR100040

10. ATP:3-phospho-D-glycerate 1-phosphotransferase, EC 2.7.2.3
   ATP + 3-Phosphoglycerate <=> ADP + 1,3-Bisphospho-D-glycerate  (cytosol)
   Genes: EGBHEG_25935
   KEGG R01512; MetaNetX MNXR102538

11. CTP:D-fructose-6-phosphate 1-phosphotransferase, EC 2.7.1.11
   CTP + D-fructose-6-phosphate => H+ + CDP + D-fructose-1,6-bisphosphate  (cytosol)
   Genes: EGBHEG_06845 or EGBHEG_18480
   KEGG R00767; MetaNetX MNXR106674

12. CTP:pyruvate 2-O-phosphotransferase, EC 2.7.1.40
   H+ + Phosphoenolpyruvate + CDP => Pyruvate + CTP  (cytosol)
   Genes: EGBHEG_06850 or EGBHEG_25260
   KEGG R00572; MetaNetX MNXR103373

13. CTP:Sedoheptulose 7-phosphate 1-phosphotransferase, EC 2.7.1.11
   CTP + Sedoheptulose7-phosphate => H+ + CDP + Sedoheptulose 1,7-bisphosphate  (cytosol)
   Genes: EGBHEG_06845 or EGBHEG_18480

14. CTP:D-Tagatose 6-phosphate 1-phosphotransferase, EC 2.7.1.11
   CTP + D-Tagatose 6-phosphate => H+ + CDP + D-Tagatose 1,6-biphosphate  (cytosol)
   Genes: EGBHEG_06845 or EGBHEG_18480
   KEGG R03237; MetaNetX MNXR108039

15. CTP:D-fructose-6-phosphate 1-phosphotransferase, EC 2.7.1.11
   CTP + 6-O-phosphonato-beta-D-fructofuranose => H+ + CDP + 1,6-di-O-phosphonato-beta-D-fructofuranose  (cytosol)
   Genes: EGBHEG_06845 or EGBHEG_18480

16. UTP:D-fructose-6-phosphate 1-phosphotransferase, EC 2.7.1.11
   UTP + D-fructose-6-phosphate => H+ + UDP + D-fructose-1,6-bisphosphate  (cytosol)
   Genes: EGBHEG_06845 or EGBHEG_18480
   KEGG R00769; MetaNetX MNXR106676

17. ITP:D-fructose-6-phosphate 1-phosphotransferase, EC 2.7.1.11
   ITP + D-fructose-6-phosphate => H+ + IDP + D-fructose-1,6-bisphosphate  (cytosol)
   Genes: EGBHEG_06845 or EGBHEG_18480
   KEGG R00770; MetaNetX MNXR106677

18. ITP:pyruvate 2-O-phosphotransferase, EC 2.7.1.40
   H+ + Phosphoenolpyruvate + IDP => Pyruvate + ITP  (cytosol)
   Genes: EGBHEG_06850 or EGBHEG_25260
   KEGG R00724; MetaNetX MNXR103374

19. ITP:Sedoheptulose 7-phosphate 1-phosphotransferase, EC 2.7.1.11
   ITP + Sedoheptulose7-phosphate => H+ + IDP + Sedoheptulose 1,7-bisphosphate  (cytosol)
   Genes: EGBHEG_06845 or EGBHEG_18480

20. ITP:D-Tagatose 6-phosphate 1-phosphotransferase, EC 2.7.1.11
   ITP + D-Tagatose 6-phosphate => H+ + IDP + D-Tagatose 1,6-biphosphate  (cytosol)
   Genes: EGBHEG_06845 or EGBHEG_18480
   KEGG R03239; MetaNetX MNXR108041

21. ITP:D-fructose-6-phosphate 1-phosphotransferase, EC 2.7.1.11
   ITP + 6-O-phosphonato-beta-D-fructofuranose => H+ + IDP + 1,6-di-O-phosphonato-beta-D-fructofuranose  (cytosol)
   Genes: EGBHEG_06845 or EGBHEG_18480

22. beta-D-Glucose 6-phosphate ketol-isomerase, EC 5.3.1.9
   beta-D-Glucose 6-phosphate <=> D-fructose-6-phosphate  (cytosol)
   Genes: EGBHEG_08375 or EGBHEG_23370

23. alpha-D-Glucose 6-phosphate ketol-isomerase, EC 5.3.1.9
   D-glucose-6-phosphate <=> beta-D-Glucose 6-phosphate  (cytosol)
   Genes: EGBHEG_08375 or EGBHEG_23370

24. 2-phospho-D-glycerate hydro-lyase (phosphoenolpyruvate-forming), EC 4.2.1.11
   2-Phospho-D-glycerate <=> H2O + Phosphoenolpyruvate  (cytosol)
   Genes: EGBHEG_25955
   KEGG R00658; MetaNetX MNXR97932

25. ATP:pyruvate 2-O-phosphotransferase, EC 2.7.1.40
   H+ + ADP + Phosphoenolpyruvate => Pyruvate + ATP  (cytosol)
   Genes: EGBHEG_06850 or EGBHEG_25260
   KEGG R00200; MetaNetX MNXR103371

26. GTP:pyruvate 2-O-phosphotransferase, EC 2.7.1.40
   H+ + Phosphoenolpyruvate + GDP => Pyruvate + GTP  (cytosol)
   Genes: EGBHEG_06850 or EGBHEG_25260
   KEGG R00430; MetaNetX MNXR100460

27. UTP:pyruvate 2-O-phosphotransferase, EC 2.7.1.40
   H+ + UDP + Phosphoenolpyruvate => Pyruvate + UTP  (cytosol)
   Genes: EGBHEG_06850 or EGBHEG_25260
   KEGG R00659; MetaNetX MNXR103372

28. UTP:Sedoheptulose 7-phosphate 1-phosphotransferase, EC 2.7.1.11
   UTP + Sedoheptulose7-phosphate => H+ + UDP + Sedoheptulose 1,7-bisphosphate  (cytosol)
   Genes: EGBHEG_06845 or EGBHEG_18480

29. UTP:D-Tagatose 6-phosphate 1-phosphotransferase, EC 2.7.1.11
   UTP + D-Tagatose 6-phosphate => H+ + UDP + D-Tagatose 1,6-biphosphate  (cytosol)
   Genes: EGBHEG_06845 or EGBHEG_18480
   KEGG R03238; MetaNetX MNXR108040

30. UTP:D-fructose-6-phosphate 1-phosphotransferase, EC 2.7.1.11
   UTP + 6-O-phosphonato-beta-D-fructofuranose => H+ + UDP + 1,6-di-O-phosphonato-beta-D-fructofuranose  (cytosol)
   Genes: EGBHEG_06845 or EGBHEG_18480

31. dATP:pyruvate 2-O-phosphotransferase, EC 2.7.1.40
   H+ + Phosphoenolpyruvate + dADP => Pyruvate + dATP  (cytosol)
   Genes: EGBHEG_06850 or EGBHEG_25260
   KEGG R01138; MetaNetX MNXR97145

32. dGTP:pyruvate 2-O-phosphotransferase, EC 2.7.1.40
   H+ + Phosphoenolpyruvate + dGDP => Pyruvate + dGTP  (cytosol)
   Genes: EGBHEG_06850 or EGBHEG_25260
   KEGG R01858; MetaNetX MNXR95613

33. NTP:pyruvate O2-phosphotransferase, EC 2.7.1.40
   H+ + Phosphoenolpyruvate + NDP => Pyruvate + NTP  (cytosol)
   Genes: EGBHEG_06850 or EGBHEG_25260
   KEGG R02320; MetaNetX MNXR107441

34. 2,3-bisphospho-D-glycerate 2-phosphohydrolase, EC 5.4.2.11, 3.1.3.13
   H2O + DPG => Phosphate + 2 H+ + 3-Phosphoglycerate  (cytosol)
   Genes: EGBHEG_00010

35. 2-Phospho-D-glycerate 2,3-phosphomutase, EC 5.4.2.12
   2-Phospho-D-glycerate <=> 3-Phosphoglycerate  (cytosol)
   Genes: EGBHEG_00010 or EGBHEG_25945
   KEGG R01518; MetaNetX MNXR102547

36. ATP:beta-D-glucose 6-phosphotransferase, EC 2.7.1.1, 2.7.1.2
   beta-D-Glucose + ATP => H+ + ADP + beta-D-Glucose 6-phosphate  (cytosol)
   Genes: EGBHEG_06615
   KEGG R01600; MetaNetX MNXR107081

37. ATP:Sedoheptulose 7-phosphate 1-phosphotransferase, EC 2.7.1.11
   ATP + Sedoheptulose7-phosphate => H+ + ADP + Sedoheptulose 1,7-bisphosphate  (cytosol)
   Genes: EGBHEG_06845 or EGBHEG_18480
   KEGG R01843; MetaNetX MNXR102510

38. ATP:D-tagatose-6-phosphate 1-phosphotransferase, EC 2.7.1.11
   ATP + D-Tagatose 6-phosphate => H+ + ADP + D-Tagatose 1,6-biphosphate  (cytosol)
   Genes: EGBHEG_00460 or EGBHEG_06845 or EGBHEG_18480
   KEGG R03236; MetaNetX MNXR102509

39. 3-Phospho-D-erythronate hydro-lyase, EC 4.2.1.11
   3-Phospho-D-erythronate <=> H2O + Phosphoenol-4-deoxy-3-tetrulosonate  (cytosol)
   Genes: EGBHEG_25955
   KEGG R04206; MetaNetX MNXR108733

40. ATP:alpha-D-glucose 6-phosphotransferase, EC 2.7.1.1, 2.7.1.2
   ATP + ALPHA-D-GLUCOSE => H+ + ADP + 6-O-phosphonato-alpha-D-glucopyranose  (cytosol)
   Genes: EGBHEG_06615

41. alpha-D-Glucose 6-phosphate ketol-isomerase, EC 5.3.1.9
   6-O-phosphonato-alpha-D-glucopyranose <=> 6-O-phosphonato-beta-D-fructofuranose  (cytosol)
   Genes: EGBHEG_08375 or EGBHEG_23370

42. ATP:D-fructose-6-phosphate 1-phosphotransferase, EC 2.7.1.11
   ATP + 6-O-phosphonato-beta-D-fructofuranose => H+ + ADP + 1,6-di-O-phosphonato-beta-D-fructofuranose  (cytosol)
   Genes: EGBHEG_06845 or EGBHEG_18480

Genes: EGBHEG_06850, EGBHEG_25260, EGBHEG_06615, EGBHEG_25955, EGBHEG_06845, EGBHEG_18480, EGBHEG_08375, EGBHEG_23370, EGBHEG_07860, EGBHEG_25940, EGBHEG_25930, EGBHEG_00765, EGBHEG_16535, EGBHEG_25935, EGBHEG_00010, EGBHEG_25945, EGBHEG_00460